Cardiolipin Biosynthesis CL(10:0/i-16:0/24:0/25:0) (SMP0181760)

Organism: Homo sapiens
Category: Metabolite Pathway / Metabolic

Description:
Cardiolipin (CL) is an important component of the inner mitochondrial membrane where it constitutes about 20% of the total lipid composition. It is essential for the optimal function of numerous enzymes that are involved in mitochondrial energy metabolism (Wikipedia). Cardiolipin biosynthesis occurs mainly in the mitochondria, but there also exists an alternative synthesis route for CDP-diacylglycerol that takes place in the endoplasmic reticulum. This second route may supplement this pathway. All membrane-localized enzymes are coloured dark green in the image. First, dihydroxyacetone phosphate (or glycerone phosphate) from glycolysis is used by the cytosolic enzyme glycerol-3-phosphate dehydrogenase [NAD(+)] to synthesize sn-glycerol 3-phosphate. Second, the mitochondrial outer membrane enzyme glycerol-3-phosphate acyltransferase esterifies an acyl-group to the sn-1 position of sn-glycerol 3-phosphate to form 1-acyl-sn-glycerol 3-phosphate (lysophosphatidic acid or LPA). Third, the enzyme 1-acyl-sn-glycerol-3-phosphate acyltransferase converts LPA into phosphatidic acid (PA or 1,2-diacyl-sn-glycerol 3-phosphate) by esterifying an acyl-group to the sn-2 position of the glycerol backbone. PA is then transferred to the inner mitochondrial membrane to continue cardiolipin synthesis. Fourth, magnesium-dependent phosphatidate cytidylyltransferase catalyzes the conversion of PA into CDP-diacylglycerol. Fifth, CDP-diacylglycerol--glycerol-3-phosphate 3-phosphatidyltransferase synthesizes phosphatidylglycerophosphate (PGP). Sixth, phosphatidylglycerophosphatase and protein-tyrosine phosphatase dephosphorylates PGP to form phosphatidylglycerol (PG). Last, cardiolipin synthase catalyzes the synthesis of cardiolipin by transferring a phosphatidyl group from a second CDP-diacylglycerol to PG. It requires a divalent metal cation cofactor.

References:
PMID 16678169, PMID 21173190, PMID 22409430, PMID 16460752, PMID 24549054, PMID 7772607, PMID 14702039, PMID 17974005